# Vitamin B6 metabolism - Rhodococcus sp. p52
KEGG pathway rhq00750
Organism: Rhodococcus sp. p52 (Prokaryotes > Bacteria > Actinomycetota > Rhodococcus)
Genes are placed on KEGG's reference pathway by orthology. The organism may not use every step.
Only part of this genome's gene assignments is listed here.
Class: Metabolism > Metabolism of cofactors and vitamins

[Reactions]
- 2-Oxo-3-hydroxy-4-phosphobutanoate <=> O-Phospho-4-hydroxy-L-threonine. O-Phospho-4-hydroxy-L-threonine + 2-Oxoglutarate <=> 2-Oxo-3-hydroxy-4-phosphobutanoate + L-Glutamate (R05085, EC 2.6.1.52). Catalysed by phosphoserine aminotransferase: IM25_10430.
- Pyridoxine phosphate => Pyridoxal phosphate. Pyridoxine phosphate + Oxygen <=> Hydrogen peroxide + Pyridoxal phosphate (R00278, EC 1.4.3.5). Catalysed by pyridoxamine 5'-phosphate oxidase: IM25_10440, IM25_11300.
- D-Ribose 5-phosphate + D-Glyceraldehyde 3-phosphate + L-Glutamine => Pyridoxal phosphate. D-Ribose 5-phosphate + D-Glyceraldehyde 3-phosphate + L-Glutamine <=> Pyridoxal phosphate + L-Glutamate + 3 H2O + Orthophosphate (R10089, EC 4.3.3.6). Catalysed by pyridoxal 5'-phosphate synthase pdxS subunit: IM25_16055; pyridoxal 5'-phosphate synthase pdxT subunit: IM25_16075.
- O-Phospho-4-hydroxy-L-threonine => 4-Hydroxy-L-threonine. O-Phospho-4-hydroxy-L-threonine + H2O <=> 4-Hydroxy-L-threonine + Orthophosphate (R05086, EC 4.2.3.1). Catalysed by threonine synthase: IM25_13860.
- Pyridoxal => Pyridoxal phosphate. ATP + Pyridoxal <=> ADP + Pyridoxal phosphate (R00174, EC 2.7.1.35). Catalysed by pyridoxine kinase: IM25_14710.
- Pyridoxine <=> Pyridoxal. Pyridoxine + Oxygen <=> Pyridoxal + Hydrogen peroxide (R01711, EC 1.4.3.5). Catalysed by pyridoxamine 5'-phosphate oxidase: IM25_10440, IM25_11300.
- Pyridoxine => Pyridoxine phosphate. ATP + Pyridoxine <=> ADP + Pyridoxine phosphate (R01909, EC 2.7.1.35). Catalysed by pyridoxine kinase: IM25_14710.
- Pyridoxamine phosphate => Pyridoxal phosphate. Pyridoxamine phosphate + H2O + Oxygen <=> Pyridoxal phosphate + Ammonia + Hydrogen peroxide (R00277, EC 1.4.3.5). Catalysed by pyridoxamine 5'-phosphate oxidase: IM25_10440, IM25_11300.
- Pyridoxamine <=> Pyridoxal. Pyridoxamine + H2O + Oxygen <=> Pyridoxal + Ammonia + Hydrogen peroxide (R01710, EC 1.4.3.5). Catalysed by pyridoxamine 5'-phosphate oxidase: IM25_10440, IM25_11300.
- Pyridoxamine => Pyridoxamine phosphate. ATP + Pyridoxamine <=> ADP + Pyridoxamine phosphate (R02493, EC 2.7.1.35). Catalysed by pyridoxine kinase: IM25_14710.

[Modules complete in this genome]
- Pyridoxal phosphate biosynthesis, R5P + glyceraldehyde-3P + glutamine => pyridoxal-P (M00916)
